Kluyvera_ascorbata_ATCC_33433 (opencobra/cobratoolbox): Vitamin B12 metabolism
Organism: Kluyvera ascorbata ATCC 33433
33 reactions and 23 genes.

reaction | equation | compartment | EC | gene rule | PMID
CBIAT: Cobinamide adenyltransferase | H+ + ATP + Cobinamide ⇌ Adenosyl cobinamide + triphosphate(5-) | cytosol | 2.5.1.17 | g.241367.CDS.1877 | -
ADOCBIK: Adenosyl cobinamide kinase | ATP + Adenosyl cobinamide → H+ + Adenosyl cobinamide phosphate + ADP | cytosol | 2.7.1.156 | g.241367.CDS.2889 or g.241367.CDS.3443 | -
ACBIPGT: Adenosyl cobinamide phosphate guanyltransferase | H+ + Adenosyl cobinamide phosphate + GTP → Diphosphate + Adenosine-GDP-cobinamide | cytosol | 2.7.7.62 | g.241367.CDS.2889 | -
ADOCBLS: Adenosylcobalamin 5-phosphate synthase | Adenosine-GDP-cobinamide + N1-(alpha-D-ribosyl)-5,6-dimethylbenzimidazole → H+ + Adenosylcobalamin + GMP | cytosol | 2.7.8.26 | g.241367.CDS.2761 | -
ADOCBIK2: Adenosyl cobinamide kinase (GTP) | GTP + Adenosyl cobinamide → H+ + Adenosyl cobinamide phosphate + GDP | cytosol | - | g.241367.CDS.2889 or g.241367.CDS.3443 | -
CPPPGO2: Oxygen Independent coproporphyrinogen-III oxidase | 2 S-Adenosyl-L-methionine + Coproporphyrinogen III → 2 CO2 + 2 5-Deoxyadenosine + 2 L-methionine + Protoporphyrinogen IX | cytosol | 1.3.98.3, 1.3.99.22 | g.241367.CDS.47 | -
PPPGO3: protoporphyrinogen oxidase (anaerobic) | 3 Fumarate + Protoporphyrinogen IX → 3 Succinate + Protoporphyrin | cytosol | 1.3.3.4 | g.241367.CDS.2769 | -
CYRDAAT: cob(I)yrinic acid a,c-diamide adenosyltransferase | H+ + ATP + Cob(I)yrinate a,c diamide → Adenosyl cobyrinate diamide + triphosphate(5-) | cytosol | 2.5.1.17 | g.241367.CDS.1877 | -
ADCYRS: adenosylcobyric acid synthase (glutamine-hydrolysing) | 4 H2O + 4 ATP + 4 L-glutamine + Adenosyl cobyrinate diamide → 4 H+ + 4 phosphate + 4 L-glutamate(1-) + 4 ADP + adenosyl-cobyric acid | cytosol | 6.3.5.10 | g.241367.CDS.3625 | -
ADCPS1: adenosylcobinamide-phosphate synthase | ATP + adenosyl-cobyric acid + 1-Aminopropan-2-ol → H+ + phosphate + ADP + Adenosyl cobinamide | cytosol | 6.3.1.10 | g.241367.CDS.3415 | -
ADCPS2: adenosylcobinamide-phosphate synthase | ATP + adenosyl-cobyric acid + D-1-Aminopropan-2-ol O-phosphate → H+ + phosphate + Adenosyl cobinamide phosphate + ADP | cytosol | 6.3.1.10 | g.241367.CDS.3415 | -
PC17M: precorrin-3B C17-methyltransferase | S-Adenosyl-L-methionine + Precorrin 3B → 3 H+ + S-Adenosyl-L-homocysteine + Precorrin 4 | cytosol | 2.1.1.131 | g.241367.CDS.3571 | -
P1CM: S adenosyl L methionine precorrin 1 C methyltransferase | S-Adenosyl-L-methionine + Precorrin 1 ⇌ S-Adenosyl-L-homocysteine + dihydrosirohydrochlorin | cytosol | - | g.241367.CDS.2589 | -
UPP3MT3: S adenosyl L methionine uroporphyrinogen III C methyltransferase | S-Adenosyl-L-methionine + Uroporphyrinogen III ⇌ H+ + S-Adenosyl-L-homocysteine + Precorrin 1 | cytosol | - | g.241367.CDS.2589 | -
PC20M: precorrin-2 C20-methyltransferase | S-Adenosyl-L-methionine + dihydrosirohydrochlorin → H+ + S-Adenosyl-L-homocysteine + Precorrin 3 A | cytosol | 2.1.1.130 | g.241367.CDS.3778 | -
PC11M: precorrin-4 C11-methyltransferase | S-Adenosyl-L-methionine + Precorrin 4 → H+ + S-Adenosyl-L-homocysteine + Precorrin 5 | cytosol | 2.1.1.133 | g.241367.CDS.3680 | -
PC6AR: precorrin-6A reductase | H+ + NADPH + Precorrin 6A → NADP+ + Precorrin 6B | cytosol | 1.3.1.54 | g.241367.CDS.3686 | -
PC6YM: precorrin-6Y C5,15-methyltransferase (decarboxylating) | 2 S-Adenosyl-L-methionine + Precorrin 6B → 2 H+ + CO2 + 2 S-Adenosyl-L-homocysteine + Precorrin 8 | cytosol | 2.1.1.132 | g.241367.CDS.3521 or g.241367.CDS.3645 | -
PC8XM: precorrin-8X methylmutase | H+ + Precorrin 8 → Hydrogenobyrinate | cytosol | 5.4.99.61 | g.241367.CDS.3884 or g.241367.CDS.1453 | -
R05224: Hydrogenobyrinate  <=> Hydrogenobyrinate a,c diamide | H2O + 2 ATP + 2 L-glutamine + Hydrogenobyrinate → H+ + 2 L-glutamate(1-) + Diphosphate + 2 ADP + Hydrogenobyrinate a,c diamide | cytosol | - | g.241367.CDS.3010 | -
RZ5PP: alpha-ribazole 5-phosphate phosphatase | H2O + N1-(5-Phospho-alpha-D-ribosyl)-5,6-dimethylbenzimidazole → phosphate + N1-(alpha-D-ribosyl)-5,6-dimethylbenzimidazole | cytosol | 3.1.3.73 | g.241367.CDS.2872 | -
SHCHCC2: sirohydrochlorin cobaltochelatase, irreversible | Co2+ + sirohydrochlorin → H+ + cobalt-precorrin 2 | cytosol | - | g.241367.CDS.3147 | -
CPC2MT: precorrin-2 C20-methyltransferase | S-Adenosyl-L-methionine + cobalt-precorrin 2 → H+ + S-Adenosyl-L-homocysteine + cobalt-precorrin 3 | cytosol | 2.1.1.151 | g.241367.CDS.3778 | -
CPC3MT: precorrin-3B C17-methyltransferase | S-Adenosyl-L-methionine + cobalt-precorrin 3 → S-Adenosyl-L-homocysteine + cobalt-precorrin 4 | cytosol | 2.1.1.131 | g.241367.CDS.3571 | -
CPC4MT: precorrin-4 C11-methyltransferase | S-Adenosyl-L-methionine + cobalt-precorrin 4 → H+ + S-Adenosyl-L-homocysteine + cobalt-precorrin 5 | cytosol | 2.1.1.133 | g.241367.CDS.3680 | -
CPC5MT1: Precorrin-5 C1-methyltransferase, step 1 | H2O + cobalt-precorrin 5 → H+ + acetaldehyde + Cobalt-precorrin-5b | cytosol | - | g.241367.CDS.3544 | -
CPC5MT2: Precorrin-5 C1-methyltransferase, step 2 | S-Adenosyl-L-methionine + Cobalt-precorrin-5b → S-Adenosyl-L-homocysteine + cobalt-precorrin 6 | cytosol | - | g.241367.CDS.3862 | -
CPC6R: precorrin-6A reductase | H+ + NADPH + cobalt-precorrin 6 → NADP+ + cobalt-dihydro-precorrin 6 | cytosol | 1.3.1.54 | g.241367.CDS.3686 | -
CPC6MT: precorrin-6Y C5,15-methyltransferase (decarboxylating) | 2 S-Adenosyl-L-methionine + cobalt-dihydro-precorrin 6 → H+ + CO2 + 2 S-Adenosyl-L-homocysteine + cobalt-precorrin 8 | cytosol | 2.1.1.132 | g.241367.CDS.3521 | -
CPC8MM: precorrin-8X methylmutase | cobalt-precorrin 8 ⇌ Cobyrinate | cytosol | 5.4.99.60 | g.241367.CDS.3884 or g.241367.CDS.1453 | -
CYRDAS: Cob(II)yrinate a,c-diamide synthase (glutamine-hydrolysing) | H2O + 2 ATP + 2 L-glutamine + Cobyrinate → H+ + 2 L-glutamate(1-) + Diphosphate + 2 ADP + Cob(II)yrinate a,c diamide | cytosol | - | g.241367.CDS.3010 | -
SHCHF: sirohydrochlorin ferrochelatase | Fe2+ + sirohydrochlorin → 3 H+ + Siroheme | cytosol | 4.99.1.4 | g.241367.CDS.2589 | -
THRPD: threonine-phosphate decarboxylase | H+ + L-Threonine O-3-phosphate → CO2 + D-1-Aminopropan-2-ol O-phosphate | cytosol | - | g.241367.CDS.3273 | -

Genes: g.241367.CDS.2889, g.241367.CDS.3415, g.241367.CDS.3625, g.241367.CDS.3443, g.241367.CDS.2761, g.241367.CDS.1877, g.241367.CDS.3778, g.241367.CDS.3571, g.241367.CDS.3680, g.241367.CDS.3544, g.241367.CDS.3862, g.241367.CDS.3521, g.241367.CDS.3686, g.241367.CDS.3884, g.241367.CDS.1453, g.241367.CDS.47, g.241367.CDS.3010, g.241367.CDS.2589, g.241367.CDS.3645, g.241367.CDS.2769, g.241367.CDS.2872, g.241367.CDS.3147, g.241367.CDS.3273